Pathway: Biosynthesis of secondary metabolites - Francisella opportunistica (part 2 of 2)
KEGG pathway foo01110
Organism: Francisella opportunistica (Prokaryotes > Bacteria > other Gammaproteobacteria > Francisella)
Projected from a reference pathway through KEGG orthologs, so not all of it need apply to this organism.

## Further reactions
  Acyl-carrier protein + Malonyl-CoA <=> Malonyl-[acyl-carrier protein]. Malonyl-CoA + Acyl-carrier protein <=> CoA + Malonyl-[acyl-carrier protein] (R01626, EC 2.3.1.39). Catalysed by [acyl-carrier-protein] S-malonyltransferase: fabD (CGC45_02275).
  Acetyl-CoA <=> Malonyl-CoA. ATP + Acetyl-CoA + HCO3- <=> ADP + Orthophosphate + Malonyl-CoA (R00742, EC 6.4.1.2). Catalysed by acetyl-CoA carboxylase, biotin carboxylase subunit: accC (CGC45_06185); acetyl-CoA carboxylase carboxyl transferase subunit alpha: CGC45_01365; acetyl-CoA carboxylase carboxyl transferase subunit beta: CGC45_01235; acetyl-CoA carboxylase biotin carboxyl carrier protein: accB (CGC45_06190).
  Acetate <=> Acetyl-CoA. ATP + Acetate + CoA <=> AMP + Diphosphate + Acetyl-CoA (R00235, EC 6.2.1.1). Catalysed by acetyl-CoA synthetase: acs (CGC45_04975).
  Propanoyl-CoA + Acetyl-CoA <=> 2-Methylacetoacetyl-CoA. Propanoyl-CoA + Acetyl-CoA <=> CoA + 2-Methylacetoacetyl-CoA (R00927, EC 2.3.1.16). Catalysed by acetyl-CoA acyltransferase: CGC45_01695.
  Malonyl-CoA <=> Dodecanoyl-[acyl-carrier protein]. Malonyl-CoA + Acetyl-CoA <=> Dodecanoyl-[acyl-carrier protein] (R11671). Catalysed by 3-oxoacyl-[acyl-carrier protein] reductase: fabG (CGC45_02270); enoyl-[acyl-carrier protein] reductase I: CGC45_03005; [acyl-carrier-protein] S-malonyltransferase: fabD.
  L-Aspartate <=> Oxaloacetate. L-Aspartate + 2-Oxoglutarate <=> Oxaloacetate + L-Glutamate (R00355, EC 2.6.1.1). Catalysed by aspartate aminotransferase: CGC45_05495, CGC45_06965.
  Oxaloacetate <=> Phosphoenolpyruvate. ATP + Oxaloacetate <=> ADP + Phosphoenolpyruvate + CO2 (R00341, EC 4.1.1.49). Catalysed by phosphoenolpyruvate carboxykinase (ATP): CGC45_06305.
  Pyruvate <=> Phosphoenolpyruvate. ATP + Pyruvate <=> ADP + Phosphoenolpyruvate (R00200, EC 2.7.1.40). Catalysed by pyruvate kinase: pyk (CGC45_02315).
  Pyruvate <=> Acetyl-CoA. Pyruvate + CoA + NAD+ <=> Acetyl-CoA + CO2 + NADH + H+ (R00209, EC 1.2.1.104). Catalysed by pyruvate dehydrogenase E1 component: aceE (CGC45_01445); dihydrolipoyl dehydrogenase: lpdA; pyruvate dehydrogenase E2 component (dihydrolipoyllysine-residue acetyltransferase): aceF (CGC45_01450).
  L-Tyrosine <=> 3-(4-Hydroxyphenyl)pyruvate. L-Tyrosine + 2-Oxoglutarate <=> 3-(4-Hydroxyphenyl)pyruvate + L-Glutamate (R00734, EC 2.6.1.1). Catalysed by aspartate aminotransferase: CGC45_05495, CGC45_06965.
  Dimethylallyl diphosphate <=> tRNA containing 6-isopentenyladenosine. Dimethylallyl diphosphate + tRNA adenine <=> Diphosphate + tRNA containing 6-isopentenyladenosine (R01122, EC 2.5.1.75). Catalysed by tRNA dimethylallyltransferase: CGC45_03635.
  Dimethylallyl diphosphate <=> 1-Hydroxy-2-methyl-2-butenyl 4-diphosphate. Dimethylallyl diphosphate + 2 Oxidized ferredoxin + H2O <=> 1-Hydroxy-2-methyl-2-butenyl 4-diphosphate + 2 Reduced ferredoxin + 2 H+ (R08210, EC 1.17.7.4). Catalysed by 4-hydroxy-3-methylbut-2-en-1-yl diphosphate reductase: CGC45_07205.
  6-Amino-6-deoxyfutalosine <=> Dehypoxanthine futalosine. 6-Amino-6-deoxyfutalosine + H2O <=> Dehypoxanthine futalosine + Adenine (R10668, EC 3.2.2.30). Catalysed by adenosylhomocysteine/aminodeoxyfutalosine nucleosidase: CGC45_06550.
  Menaquinone <=> Menaquinol. Menaquinone + H+ + NADH <=> Menaquinol + NAD+ (R02964, EC 1.6.5.2). Catalysed by NAD(P)H dehydrogenase (quinone): wrbA (CGC45_00790).
  Phylloquinol <=> Phylloquinone. Phylloquinone + NADH + H+ <=> Phylloquinol + NAD+ (R03816, EC 1.6.5.2). Catalysed by NAD(P)H dehydrogenase (quinone): wrbA.
  L-Histidine <=> Histamine. L-Histidine <=> Histamine + CO2 (R01167, EC 4.1.1.22). Catalysed by histidine decarboxylase: CGC45_05225.
  2-Oxoglutarate <=> Succinyl-CoA. 2-Oxoglutarate + CoA + NAD+ <=> Succinyl-CoA + CO2 + NADH + H+ (R08549, EC 1.2.1.105). Catalysed by 2-oxoglutarate dehydrogenase E1 component: CGC45_08095; dihydrolipoyl dehydrogenase: lpdA; 2-oxoglutarate dehydrogenase E2 component (dihydrolipoamide succinyltransferase): CGC45_08090.
  Uroporphyrinogen I <=> Coproporphyrinogen I. Uroporphyrinogen I <=> Coproporphyrinogen I + 4 CO2 (R04972, EC 4.1.1.37). Catalysed by uroporphyrinogen decarboxylase: CGC45_08250.
  Heme <=> Heme O. Heme + H2O + trans,trans-Farnesyl diphosphate <=> Heme O + Diphosphate (R07411, EC 2.5.1.141). Catalysed by heme o synthase: CGC45_00895.
  3-Phospho-D-glycerate <=> 3-Phospho-D-glyceroyl phosphate. ATP + 3-Phospho-D-glycerate <=> ADP + 3-Phospho-D-glyceroyl phosphate (R01512, EC 2.7.2.3). Catalysed by phosphoglycerate kinase: pgk (CGC45_02310).
  3-Phospho-D-glycerate <=> 3-Phosphonooxypyruvate. 3-Phospho-D-glycerate + NAD+ <=> 3-Phosphonooxypyruvate + NADH + H+ (R01513, EC 1.1.1.95). Catalysed by D-3-phosphoglycerate dehydrogenase / 2-oxoglutarate reductase: CGC45_02870.
  L-Serine <=> Pyruvate. L-Serine <=> Pyruvate + Ammonia (R00220, EC 4.3.1.17). Catalysed by L-serine dehydratase: CGC45_05720.
  L-Serine <=> O-Phospho-L-serine. O-Phospho-L-serine + H2O <=> L-Serine + Orthophosphate (R00582, EC 3.1.3.3). Catalysed by phosphoserine phosphatase: CGC45_05760.
  O-Phospho-L-serine <=> 3-Phosphonooxypyruvate. O-Phospho-L-serine + 2-Oxoglutarate <=> 3-Phosphonooxypyruvate + L-Glutamate (R04173, EC 2.6.1.52). Catalysed by phosphoserine aminotransferase: CGC45_03830.
  2-(2'-Methylthio)ethylmalic acid <=> 3-(2'-Methylthio)ethylmalic acid (R08620, EC 4.2.1.170). Catalysed by 3-isopropylmalate/(R)-2-methylmalate dehydratase large subunit: leuC.
  2-Oxo-5-methylthiopentanoic acid <=> Homomethionine. 2-Oxo-5-methylthiopentanoic acid + L-Amino acid <=> Homomethionine + 2-Oxo acid (R08622, EC 2.6.1.-). Catalysed by branched-chain amino acid aminotransferase: CGC45_00140.
  2-Phospho-D-glycerate <=> Phosphoenolpyruvate. 2-Phospho-D-glycerate <=> Phosphoenolpyruvate + H2O (R00658, EC 4.2.1.11). Catalysed by enolase 1/2/3: CGC45_02700.
  2-Phospho-D-glycerate <=> 3-Phospho-D-glycerate (R01518, EC 5.4.2.12). Catalysed by 2,3-bisphosphoglycerate-independent phosphoglycerate mutase: CGC45_05935.
  Ammonia <=> L-Glutamine. L-Glutamine + H2O <=> L-Glutamate + Ammonia (R00256, EC 3.5.1.2, 6.3.5.5). Catalysed by glutaminase: glsA (CGC45_00720); carbamoyl-phosphate synthase large subunit: CGC45_00055; carbamoyl-phosphate synthase small subunit: CGC45_00060.
  L-Proline <=> (S)-1-Pyrroline-5-carboxylate. L-Proline + NAD+ <=> (S)-1-Pyrroline-5-carboxylate + NADH + H+ (R01248, EC 1.5.1.2). Catalysed by pyrroline-5-carboxylate reductase: CGC45_01595.
  L-Proline <=> (S)-1-Pyrroline-5-carboxylate. L-Proline + NADP+ <=> (S)-1-Pyrroline-5-carboxylate + NADPH + H+ (R01251, EC 1.5.1.2). Catalysed by pyrroline-5-carboxylate reductase: CGC45_01595.
  L-Proline <=> (S)-1-Pyrroline-5-carboxylate. L-Proline + Quinone <=> (S)-1-Pyrroline-5-carboxylate + Hydroquinone (R01253, EC 1.5.5.2). Catalysed by RHH-type transcriptional regulator, proline utilization regulon repressor / proline dehydrogenase / delta 1-pyrroline-5-carboxylate dehydrogenase: CGC45_05425.
  ATP + Glycerol <=> ADP + sn-Glycerol 3-phosphate (R00847, EC 2.7.1.30). Catalysed by glycerol kinase: glpK (CGC45_07865).
  CDP-diacylglycerol <=> Phosphatidylserine. CDP-diacylglycerol + L-Serine <=> CMP + Phosphatidylserine (R01800, EC 2.7.8.8). Catalysed by CDP-diacylglycerol---serine O-phosphatidyltransferase: CGC45_07195.
  Phosphatidylserine <=> Phosphatidylethanolamine. Phosphatidylserine <=> Phosphatidylethanolamine + CO2 (R02055, EC 4.1.1.65). Catalysed by phosphatidylserine decarboxylase: psd (CGC45_06610).
  Phosphatidate <=> CDP-diacylglycerol. CTP + Phosphatidate <=> Diphosphate + CDP-diacylglycerol (R01799, EC 2.7.7.41). Catalysed by phosphatidate cytidylyltransferase: CGC45_01050.
  CDP-diacylglycerol <=> Phosphatidylcholine. CDP-diacylglycerol + Choline <=> CMP + Phosphatidylcholine (R05794, EC 2.7.8.24). Catalysed by phosphatidylcholine synthase: CGC45_01575.
  Phosphatidate <=> 1-Acyl-sn-glycerol 3-phosphate. Phosphatidate + CoA <=> 1-Acyl-sn-glycerol 3-phosphate + Acyl-CoA (R02241, EC 2.3.1.51). Catalysed by 1-acyl-sn-glycerol-3-phosphate acyltransferase: CGC45_08815, CGC45_08820.
  ADP <=> ATP. ATP + NDP <=> ADP + Nucleoside triphosphate (R00331, EC 2.7.4.6). Catalysed by nucleoside-diphosphate kinase: CGC45_01230.
  L-Ornithine <=> L-Proline. L-Ornithine <=> L-Proline + Ammonia (R00671, EC 4.3.1.12). Catalysed by ornithine cyclodeaminase: CGC45_01670.
  sn-Glycerol 3-phosphate <=> Glycerone phosphate. sn-Glycerol 3-phosphate + NAD+ <=> Glycerone phosphate + NADH + H+ (R00842, EC 1.1.1.94). Catalysed by glycerol-3-phosphate dehydrogenase (NAD(P)+): CGC45_07040.
  sn-Glycerol 3-phosphate <=> Glycerone phosphate. sn-Glycerol 3-phosphate + NADP+ <=> Glycerone phosphate + NADPH + H+ (R00844, EC 1.1.1.94). Catalysed by glycerol-3-phosphate dehydrogenase (NAD(P)+): CGC45_07040.
  sn-Glycerol 3-phosphate <=> Glycerone phosphate. sn-Glycerol 3-phosphate + FAD <=> Glycerone phosphate + FADH2 (R00848, EC 1.1.5.3). Catalysed by glycerol-3-phosphate dehydrogenase: CGC45_07860.
  sn-Glycerol 3-phosphate <=> 1-Acyl-sn-glycerol 3-phosphate. Acyl phosphate + sn-Glycerol 3-phosphate <=> 1-Acyl-sn-glycerol 3-phosphate + Orthophosphate (R12241, EC 2.3.1.275). Catalysed by acyl phosphate:glycerol-3-phosphate acyltransferase: plsY (CGC45_05635).
  D-Ribulose 5-phosphate <=> D-Xylulose 5-phosphate (R01529, EC 5.1.3.1). Catalysed by ribulose-phosphate 3-epimerase: rpe (CGC45_03015).
  2-Polyprenyl-6-methoxyphenol <=> 2-Polyprenyl-6-methoxy-1,4-benzoquinone. 2-Polyprenyl-6-methoxyphenol + Oxygen <=> 2-Polyprenyl-6-methoxy-1,4-benzoquinone + H2O (R08773, EC 1.14.13.-). Catalysed by 2-octaprenyl-6-methoxyphenol hydroxylase: CGC45_02935.
  2-Polyprenyl-6-methoxy-1,4-benzoquinone <=> 2-Polyprenyl-3-methyl-6-methoxy-1,4-benzoquinone. 2-Polyprenyl-6-methoxy-1,4-benzoquinone + S-Adenosyl-L-methionine <=> 2-Polyprenyl-3-methyl-6-methoxy-1,4-benzoquinone + S-Adenosyl-L-homocysteine (R08774). Catalysed by demethylmenaquinone methyltransferase / 2-methoxy-6-polyprenyl-1,4-benzoquinol methylase: CGC45_06745.
  2-Polyprenyl-3-methyl-6-methoxy-1,4-benzoquinone <=> 2-Polyprenyl-3-methyl-5-hydroxy-6-methoxy-1,4-benzoquinone. 2-Polyprenyl-3-methyl-6-methoxy-1,4-benzoquinone + Reduced acceptor + Oxygen <=> 2-Polyprenyl-3-methyl-5-hydroxy-6-methoxy-1,4-benzoquinone + Acceptor + H2O (R08775, EC 1.14.13.-). Catalysed by 3-demethoxyubiquinol 3-hydroxylase: CGC45_03725.
  D-Fructose 1,6-bisphosphate <=> Glycerone phosphate + D-Glyceraldehyde 3-phosphate (R01068, EC 4.1.2.13). Catalysed by fructose-bisphosphate aldolase, class II: CGC45_02320.
  D-Glyceraldehyde 3-phosphate <=> Glycerone phosphate (R01015, EC 5.3.1.1). Catalysed by triosephosphate isomerase (TIM): CGC45_08075.
  D-Glyceraldehyde 3-phosphate <=> 3-Phospho-D-glyceroyl phosphate. D-Glyceraldehyde 3-phosphate + Orthophosphate + NAD+ <=> 3-Phospho-D-glyceroyl phosphate + NADH + H+ (R01061, EC 1.2.1.12). Catalysed by glyceraldehyde 3-phosphate dehydrogenase (phosphorylating): gap (CGC45_02305).
  D-Glyceraldehyde 3-phosphate + D-Fructose 6-phosphate <=> D-Erythrose 4-phosphate + D-Xylulose 5-phosphate. D-Fructose 6-phosphate + D-Glyceraldehyde 3-phosphate <=> D-Erythrose 4-phosphate + D-Xylulose 5-phosphate (R01067, EC 2.2.1.1). Catalysed by transketolase: tkt (CGC45_02300).
  D-Glyceraldehyde 3-phosphate + Sedoheptulose 7-phosphate <=> D-Xylulose 5-phosphate + D-Ribose 5-phosphate. Sedoheptulose 7-phosphate + D-Glyceraldehyde 3-phosphate <=> D-Ribose 5-phosphate + D-Xylulose 5-phosphate (R01641, EC 2.2.1.1). Catalysed by transketolase: tkt.
  D-Ribose 5-phosphate <=> 5-Phospho-alpha-D-ribose 1-diphosphate. ATP + D-Ribose 5-phosphate <=> AMP + 5-Phospho-alpha-D-ribose 1-diphosphate (R01049, EC 2.7.6.1). Catalysed by ribose-phosphate pyrophosphokinase: CGC45_05170.
  D-Ribose 5-phosphate <=> D-Ribulose 5-phosphate (R01056, EC 5.3.1.6). Catalysed by ribose 5-phosphate isomerase A: CGC45_03260.
  D-Glyceraldehyde 3-phosphate + Sedoheptulose 7-phosphate <=> D-Erythrose 4-phosphate + D-Fructose 6-phosphate. Sedoheptulose 7-phosphate + D-Glyceraldehyde 3-phosphate <=> D-Erythrose 4-phosphate + D-Fructose 6-phosphate (R08575, EC 2.2.1.2). Catalysed by transaldolase: tal (CGC45_04565).
  D-Fructose 6-phosphate <=> D-Fructose 1,6-bisphosphate. D-Fructose 1,6-bisphosphate + H2O <=> D-Fructose 6-phosphate + Orthophosphate (R00762, EC 3.1.3.11). Catalysed by fructose-1,6-bisphosphatase II: glpX (CGC45_07430).
  2-Oxoadipate <=> Glutaryl-CoA. 2-Oxoadipate + CoA + NAD+ <=> Glutaryl-CoA + CO2 + NADH + H+ (R01933, EC 1.2.1.-). Catalysed by dihydrolipoyl dehydrogenase: lpdA; 2-oxoglutarate dehydrogenase E2 component (dihydrolipoamide succinyltransferase): CGC45_08090.
  Indole <=> L-Tryptophan. L-Serine + Indole <=> L-Tryptophan + H2O (R00674, EC 4.2.1.20). Catalysed by tryptophan synthase alpha chain: CGC45_08545; tryptophan synthase beta chain: trpB.
  Prephenate <=> 3-(4-Hydroxyphenyl)pyruvate. Prephenate + NAD+ <=> 3-(4-Hydroxyphenyl)pyruvate + CO2 + NADH + H+ (R01728, EC 1.3.1.12). Catalysed by chorismate mutase / prephenate dehydrogenase: CGC45_00100.
  Isocitrate <=> Oxalosuccinate. Isocitrate + NADP+ <=> Oxalosuccinate + NADPH + H+ (R01899, EC 1.1.1.42). Catalysed by isocitrate dehydrogenase: CGC45_01720.
  Oxalosuccinate <=> 2-Oxoglutarate. Oxalosuccinate <=> 2-Oxoglutarate + CO2 (R00268, EC 1.1.1.42). Catalysed by isocitrate dehydrogenase: CGC45_01720.
  (S)-Malate <=> Fumarate. (S)-Malate <=> Fumarate + H2O (R01082, EC 4.2.1.2). Catalysed by fumarate hydratase, class I: CGC45_07255; fumarate hydratase, class II: fumC (CGC45_01005).
  D-Glucose 1-phosphate <=> alpha-D-Glucose 6-phosphate (R00959, EC 5.4.2.2). Catalysed by phosphoglucomutase: CGC45_06435.
  alpha-D-Glucose 6-phosphate <=> beta-D-Glucose 6-phosphate (R02739, EC 5.3.1.9). Catalysed by glucose-6-phosphate isomerase: CGC45_05865.
  alpha-D-Glucose 6-phosphate <=> beta-D-Fructose 6-phosphate (R02740, EC 5.3.1.9). Catalysed by glucose-6-phosphate isomerase: CGC45_05865.
  alpha-D-Glucose 6-phosphate <=> D-Fructose 6-phosphate (R13199, EC 5.3.1.9). Catalysed by glucose-6-phosphate isomerase: CGC45_05865.
  D-Glucose 1-phosphate <=> D-Glucose 6-phosphate (R08639, EC 5.4.2.2). Catalysed by phosphoglucomutase: CGC45_06435.
  D-Glucose 6-phosphate <=> D-Glucose. ATP + D-Glucose <=> ADP + D-Glucose 6-phosphate (R00299, EC 2.7.1.2). Catalysed by glucokinase: glk (CGC45_06740); glucokinase: CGC45_02670, CGC45_02675.
  D-Glucose 6-phosphate <=> D-Fructose 6-phosphate (R00771, EC 5.3.1.9). Catalysed by glucose-6-phosphate isomerase: CGC45_05865.
  1D-myo-Inositol 3-phosphate <=> myo-Inositol. 1D-myo-Inositol 3-phosphate + H2O <=> myo-Inositol + Orthophosphate (R01187, EC 3.1.3.25). Catalysed by myo-inositol-1(or 4)-monophosphatase: CGC45_02235.
  Starch <=> D-Glucose 1-phosphate. Starch + Orthophosphate <=> Amylose + D-Glucose 1-phosphate (R02111, EC 2.4.1.1). Catalysed by glycogen phosphorylase: CGC45_06420; 4-alpha-glucanotransferase: malQ (CGC45_06415); pullulanase: pulA (CGC45_06445).
  alpha,alpha-Trehalose <=> D-Glucose. alpha,alpha-Trehalose + H2O <=> 2 D-Glucose (R00010, EC 3.2.1.28). Catalysed by alpha,alpha-trehalase: CGC45_02325.
  Succinate <=> Succinyl-CoA. ATP + Succinate + CoA <=> ADP + Orthophosphate + Succinyl-CoA (R00405, EC 6.2.1.5). Catalysed by succinyl-CoA synthetase alpha subunit: CGC45_06065; succinyl-CoA synthetase beta subunit: CGC45_06070.
  Succinate <=> Fumarate. Quinone + Succinate <=> Hydroquinone + Fumarate (R02164, EC 1.3.5.1). Catalysed by succinate dehydrogenase flavoprotein subunit: sdhA (CGC45_08105); succinate dehydrogenase iron-sulfur subunit: sdhB (CGC45_08100); succinate dehydrogenase cytochrome b subunit: sdhC (CGC45_08115); succinate dehydrogenase membrane anchor subunit: sdhD (CGC45_08110).
  Penicillin <=> Penicilloic acid. Penicillin + H2O <=> Penicilloic acid (R06363, EC 3.5.2.6). Catalysed by beta-lactamase class A: CGC45_05140.
  Fe-coproporphyrin III <=> Coproporphyrin III. Fe-coproporphyrin III + 2 H+ <=> Coproporphyrin III + Fe2+ (R11329, EC 4.99.1.9). Catalysed by protoporphyrin/coproporphyrin ferrochelatase: CGC45_05355.
  Aminofructose 6-phosphate <=> Iminoerythrose 4-phosphate. Aminofructose 6-phosphate + D-Ribose 5-phosphate <=> Iminoerythrose 4-phosphate + Sedoheptulose 7-phosphate (R06590, EC 2.2.1.1). Catalysed by transketolase: tkt.
  AMP <=> ADP. ATP + AMP <=> 2 ADP (R00127, EC 2.7.4.3). Catalysed by adenylate kinase: CGC45_05475.
  IMP <=> 1-(5'-Phosphoribosyl)-5-formamido-4-imidazolecarboxamide. IMP + H2O <=> 1-(5'-Phosphoribosyl)-5-formamido-4-imidazolecarboxamide (R01127, EC 3.5.4.10). Catalysed by phosphoribosylaminoimidazolecarboxamide formyltransferase / IMP cyclohydrolase: CGC45_00745.
  IMP <=> Xanthosine 5'-phosphate. IMP + NAD+ + H2O <=> Xanthosine 5'-phosphate + NADH + H+ (R01130, EC 1.1.1.205). Catalysed by IMP dehydrogenase: CGC45_05875.
  Xanthosine 5'-phosphate <=> Xanthine. Xanthosine 5'-phosphate + Diphosphate <=> Xanthine + 5-Phospho-alpha-D-ribose 1-diphosphate (R02142, EC 2.4.2.8). Catalysed by hypoxanthine phosphoribosyltransferase: hpt (CGC45_00755).
  Xanthosine <=> Xanthine. Xanthosine + Orthophosphate <=> Xanthine + alpha-D-Ribose 1-phosphate (R02297, EC 2.4.2.1). Catalysed by purine-nucleoside phosphorylase: deoD (CGC45_05835).
  L-Asparagine <=> L-Aspartate. L-Asparagine + H2O <=> L-Aspartate + Ammonia (R00485, EC 3.5.1.1). Catalysed by L-asparaginase: CGC45_05555, CGC45_06225; L-asparaginase / beta-aspartyl-peptidase: CGC45_03150.
  Sulfate <=> Adenylyl sulfate. ATP + Sulfate <=> Diphosphate + Adenylyl sulfate (R00529, EC 2.7.7.4). Catalysed by sulfate adenylyltransferase subunit 1: CGC45_04855; sulfate adenylyltransferase subunit 2: CGC45_04865.
  L-Asparagine <=> L-Aspartate. ATP + L-Aspartate + L-Glutamine + H2O <=> AMP + Diphosphate + L-Asparagine + L-Glutamate (R00578, EC 6.3.5.4). Catalysed by asparagine synthase (glutamine-hydrolysing): asnB (CGC45_01800), CGC45_04900.
  Ethanol <=> Acetaldehyde. Ethanol + NAD+ <=> Acetaldehyde + NADH + H+ (R00754, EC 1.1.1.1). Catalysed by S-(hydroxymethyl)glutathione dehydrogenase / alcohol dehydrogenase: CGC45_06970; alcohol dehydrogenase, propanol-preferring: CGC45_04635.
  5-Phosphoribosylamine <=> 5-Phospho-alpha-D-ribose 1-diphosphate. 5-Phosphoribosylamine + Diphosphate + L-Glutamate <=> L-Glutamine + 5-Phospho-alpha-D-ribose 1-diphosphate + H2O (R01072, EC 2.4.2.14). Catalysed by amidophosphoribosyltransferase: CGC45_08390.
  L-Leucine <=> 4-Methyl-2-oxopentanoate. L-Leucine + 2-Oxoglutarate <=> 4-Methyl-2-oxopentanoate + L-Glutamate (R01090, EC 2.6.1.42). Catalysed by branched-chain amino acid aminotransferase: CGC45_00140.
  alpha-D-Glucose <=> beta-D-Glucose (R01602, EC 5.1.3.3). Catalysed by aldose 1-epimerase: CGC45_05405.
  beta-D-Glucose <=> beta-D-Glucose 6-phosphate. ATP + beta-D-Glucose <=> ADP + beta-D-Glucose 6-phosphate (R01600, EC 2.7.1.2). Catalysed by glucokinase: glk; glucokinase: CGC45_02670, CGC45_02675.
  alpha-D-Glucose <=> alpha-D-Glucose 6-phosphate. ATP + alpha-D-Glucose <=> ADP + alpha-D-Glucose 6-phosphate (R01786, EC 2.7.1.2). Catalysed by glucokinase: glk; glucokinase: CGC45_02670, CGC45_02675.
  5-Phosphoribosylamine <=> 5'-Phosphoribosylglycinamide. ATP + 5-Phosphoribosylamine + Glycine <=> ADP + Orthophosphate + 5'-Phosphoribosylglycinamide (R04144, EC 6.3.4.13). Catalysed by fusion protein PurCD: CGC45_06920.
  5'-Phosphoribosylglycinamide <=> 5'-Phosphoribosyl-N-formylglycinamide. 10-Formyltetrahydrofolate + 5'-Phosphoribosylglycinamide <=> Tetrahydrofolate + 5'-Phosphoribosyl-N-formylglycinamide (R04325, EC 2.1.2.2). Catalysed by phosphoribosylglycinamide formyltransferase 1: purN (CGC45_06915).
  5'-Phosphoribosyl-N-formylglycinamide <=> 2-(Formamido)-N1-(5'-phosphoribosyl)acetamidine. ATP + 5'-Phosphoribosyl-N-formylglycinamide + L-Glutamine + H2O <=> ADP + Orthophosphate + 2-(Formamido)-N1-(5'-phosphoribosyl)acetamidine + L-Glutamate (R04463, EC 6.3.5.3). Catalysed by phosphoribosylformylglycinamidine synthase: CGC45_08385.
  2-(Formamido)-N1-(5'-phosphoribosyl)acetamidine <=> Aminoimidazole ribotide. ATP + 2-(Formamido)-N1-(5'-phosphoribosyl)acetamidine <=> ADP + Orthophosphate + Aminoimidazole ribotide (R04208, EC 6.3.3.1). Catalysed by phosphoribosylformylglycinamidine cyclo-ligase: CGC45_06925.
  Aminoimidazole ribotide <=> 5-Carboxyamino-1-(5-phospho-D-ribosyl)imidazole. ATP + Aminoimidazole ribotide + HCO3- <=> ADP + Orthophosphate + 5-Carboxyamino-1-(5-phospho-D-ribosyl)imidazole (R07404, EC 6.3.4.18). Catalysed by 5-(carboxyamino)imidazole ribonucleotide synthase: CGC45_06905.
  5-Carboxyamino-1-(5-phospho-D-ribosyl)imidazole <=> 1-(5-Phospho-D-ribosyl)-5-amino-4-imidazolecarboxylate (R07405, EC 5.4.99.18). Catalysed by 5-(carboxyamino)imidazole ribonucleotide mutase: purE (CGC45_06910).
  1-(5-Phospho-D-ribosyl)-5-amino-4-imidazolecarboxylate <=> 1-(5'-Phosphoribosyl)-5-amino-4-(N-succinocarboxamide)-imidazole. ATP + 1-(5-Phospho-D-ribosyl)-5-amino-4-imidazolecarboxylate + L-Aspartate <=> ADP + Orthophosphate + 1-(5'-Phosphoribosyl)-5-amino-4-(N-succinocarboxamide)-imidazole (R04591, EC 6.3.2.6). Catalysed by fusion protein PurCD: CGC45_06920.
  1-(5'-Phosphoribosyl)-5-amino-4-(N-succinocarboxamide)-imidazole <=> 1-(5'-Phosphoribosyl)-5-amino-4-imidazolecarboxamide. 1-(5'-Phosphoribosyl)-5-amino-4-(N-succinocarboxamide)-imidazole <=> Fumarate + 1-(5'-Phosphoribosyl)-5-amino-4-imidazolecarboxamide (R04559, EC 4.3.2.2). Catalysed by adenylosuccinate lyase: CGC45_08375.
  1-(5'-Phosphoribosyl)-5-amino-4-imidazolecarboxamide <=> 1-(5'-Phosphoribosyl)-5-formamido-4-imidazolecarboxamide. 10-Formyltetrahydrofolate + 1-(5'-Phosphoribosyl)-5-amino-4-imidazolecarboxamide <=> Tetrahydrofolate + 1-(5'-Phosphoribosyl)-5-formamido-4-imidazolecarboxamide (R04560, EC 2.1.2.3). Catalysed by phosphoribosylaminoimidazolecarboxamide formyltransferase / IMP cyclohydrolase: CGC45_00745.
  5'-Phosphoribosylglycinamide <=> 5'-Phosphoribosyl-N-formylglycinamide. Formate + ATP + 5'-Phosphoribosylglycinamide <=> ADP + Orthophosphate + 5'-Phosphoribosyl-N-formylglycinamide (R06974, EC 6.3.1.21). Catalysed by phosphoribosylglycinamide formyltransferase 2: CGC45_08575.
  2-Octaprenyl-6-methoxy-1,4-benzoquinone <=> 2-Octaprenyl-3-methyl-6-methoxy-1,4-benzoquinone. 2-Octaprenyl-6-methoxy-1,4-benzoquinone + S-Adenosyl-L-methionine <=> 2-Octaprenyl-3-methyl-6-methoxy-1,4-benzoquinone + S-Adenosyl-L-homocysteine (R04990). Catalysed by demethylmenaquinone methyltransferase / 2-methoxy-6-polyprenyl-1,4-benzoquinol methylase: CGC45_06745.
  2-Octaprenyl-3-methyl-5-hydroxy-6-methoxy-1,4-benzoquinone <=> Ubiquinone-8. 2-Octaprenyl-3-methyl-5-hydroxy-6-methoxy-1,4-benzoquinone + S-Adenosyl-L-methionine <=> Ubiquinone-8 + S-Adenosyl-L-homocysteine (R05614, EC 2.1.1.64). Catalysed by 2-polyprenyl-6-hydroxyphenyl methylase / 3-demethylubiquinone-9 3-methyltransferase: CGC45_07340.
  UDP-glucose <=> D-Glucose 1-phosphate. UTP + D-Glucose 1-phosphate <=> Diphosphate + UDP-glucose (R00289, EC 2.7.7.9). Catalysed by UTP--glucose-1-phosphate uridylyltransferase: galU (CGC45_04980).
  D-Fructose <=> D-Fructose 6-phosphate. ATP + D-Fructose <=> ADP + D-Fructose 6-phosphate (R00760, EC 2.7.1.4). Catalysed by fructokinase: CGC45_05945.
  Enzyme N6-(dihydrolipoyl)lysine + NAD+ <=> Enzyme N6-(lipoyl)lysine + NADH + H+ (R07618, EC 1.8.1.4). Catalysed by dihydrolipoyl dehydrogenase: lpdA.

## Other genes on the map
  CGC45_00145: pyruvate, phosphate dikinase [K01006; EC 2.7.9.1]
  CGC45_02285: phosphate acyltransferase [K03621; EC 2.3.1.274]

## Modules complete in this genome
  Shikimate pathway, phosphoenolpyruvate + erythrose-4P => chorismate (M00022)
  Tryptophan biosynthesis, chorismate => tryptophan (M00023)
  Threonine biosynthesis, aspartate => homoserine => threonine (M00018)
  Leucine biosynthesis, 2-oxoisovalerate => 2-oxoisocaproate (M00432)

## Related pathways
  Glycolysis / Gluconeogenesis; Citrate cycle (TCA cycle); Pentose phosphate pathway; Ubiquinone and other terpenoid-quinone biosynthesis; Arginine biosynthesis; Purine metabolism; Alanine, aspartate and glutamate metabolism; Glycine, serine and threonine metabolism; Monobactam biosynthesis; Cysteine and methionine metabolism; Valine, leucine and isoleucine degradation; Valine, leucine and isoleucine biosynthesis; Lysine biosynthesis; Phenylalanine, tyrosine and tryptophan biosynthesis; Novobiocin biosynthesis; Cyanoamino acid metabolism; Starch and sucrose metabolism; Streptomycin biosynthesis; Polyketide sugar unit biosynthesis; Acarbose and validamycin biosynthesis; Glycerophospholipid metabolism; alpha-Linolenic acid metabolism; Glyoxylate and dicarboxylate metabolism; Butanoate metabolism; Riboflavin metabolism; Pantothenate and CoA biosynthesis; Porphyrin metabolism; Terpenoid backbone biosynthesis; Biosynthesis of various plant secondary metabolites
